Valine, leucine, and isoleucine metabolism in an organism or community that the file does not name
Subsystem of SsalmonicidaATCC50377 (maureencarey/paradigm), a genome-scale metabolic model of an organism or community that the file does not name. It holds 9 reactions and 6 genes.
The model file names no subsystems; reactions are grouped by the subsystem or pathway that their identifiers have in BiGG, VMH, KEGG or MetaCyc, so a group may be only a fragment of its pathway.

- L-Threonine => 2-Oxobutanoate + Ammonium in the cytoplasm. L-threonine deaminase (EC 4.3.1.19), encoded by SS50377_14304-t26_1-p1 or SS50377_13052-t26_1-p1 or SS50377_jh043.
- 3-Carboxy-4-methyl-2-oxopentanoate + H+ => 4-Methyl-2-oxopentanoate + CO2 in the cytoplasm. 2-Oxo-4-methyl-3-carboxypentanoate decarboxylation (EC 1.1.1.85), encoded by SS50377_19068-t26_1-p1 (can also be spontaneous).
- 4-Methyl-2-oxopentanoate + L-Glutamate => 2-Oxoglutarate + L-Leucine in the cytoplasm. Leucine transaminase (irreversible) (EC 2.6.1.67, 2.6.1.42, 2.6.1.6), encoded by SS50377_16236-t26_1-p1 or SS50377_17247-t26_1-p1.
- 2-Oxoglutarate + L-Isoleucine => (S)-3-Methyl-2-oxopentanoate + L-Glutamate in the cytoplasm. Isoleucine transaminase (EC 2.6.1.42), encoded by SS50377_19068-t26_1-p1.
- 2-Oxoglutarate + L-Valine => 3-Methyl-2-oxobutanoate + L-Glutamate in the cytoplasm. Valine transaminase (EC 2.6.1.42, 2.6.1.6), encoded by SS50377_19068-t26_1-p1.
- 3-Methyl-2-oxobutanoate + L-Alanine => Pyruvate + L-Valine in the cytoplasm. Valine-pyruvate aminotransferase (EC 2.6.1.66), no gene assigned.
- H+ + 2 Pyruvate => (S)-2-Acetolactate + CO2 in the cytoplasm. Acetolactate synthase (EC 2.2.1.6), no gene assigned.
- 2-Oxoglutarate + L-Leucine => 4-Methyl-2-oxopentanoate + L-Glutamate in the cytoplasm. Leucine transaminase (EC 2.6.1.67, 2.6.1.42, 2.6.1.6), encoded by SS50377_19068-t26_1-p1.
- (R)-2,3-Dihydroxy-3-methylbutanoate => 3-Methyl-2-oxobutanoate + H2O in the cytoplasm. Dihydroxy-acid dehydratase (2,3-dihydroxy-3-methylbutanoate) (EC 4.2.1.9), no gene assigned.

Genes: SS50377_19068-t26_1-p1, SS50377_16236-t26_1-p1, SS50377_17247-t26_1-p1, SS50377_14304-t26_1-p1, SS50377_13052-t26_1-p1, SS50377_jh043